One subsystem of Caenorhabditis_elegans_metabolic_network_model_iCEL1273 (ImNotaGit/MTA), a genome-scale metabolic model of Caenorhabditis elegans: 19 reactions and 31 genes.

1. Protein synthesis (mitochondrial)
   2 GTP + 0.324 ATP + 2.324 H2O + 0.111867 L-Alanyl-tRNA(Ala) + 0.048846 L-Arginyl-tRNA(Arg) + 0.035405 L-Asparaginyl-tRNA(Asn) + 0.064946 L-Aspartyl-tRNA(Asp) + 0.008665 L-Cysteinyl-tRNA(Cys) + 0.067386 L-Glutamyl-tRNA(Glu) + 0.037694 L-Glutaminyl-tRNA(Gln) + 0.094618 Glycyl-tRNA(Gly) + 0.01782 L-Histidyl-tRNA(His) + 0.053231 L-Isoleucyl-tRNA(Ile) + 0.082051 L-Leucyl-tRNA(Leu) + 0.071622 L-Lysine-tRNA (Lys) + 0.020458 L-Methionyl-tRNA (Met) + 0.035592 L-Phenylalanyl-tRNA(Phe) + 0.043238 L-Prolyl-tRNA(Pro) + 0.045815 L-Seryl-tRNA(Ser) + 0.049868 L-Threonyl-tRNA(Thr) + 0.008944 L-Tryptophanyl-tRNA(Trp) + 0.026832 L-Tyrosyl-tRNA(Tyr) + 0.075105 L-Valyl-tRNA(Val) → Mitochondrial protein + 2 GDP + 0.324 ADP + 2.324 H+ + 2.324 Phosphate + 0.111867 tRNA(Ala) + 0.048846 tRNA(Arg) + 0.035405 tRNA(Asn) + 0.064946 tRNA(Asp) + 0.008665 tRNA(Cys) + 0.067386 tRNA (Glu) + 0.037694 tRNA(Gln) + 0.094618 tRNA(Gly) + 0.01782 tRNA(His) + 0.053231 tRNA(Ile) + 0.082051 tRNA(Leu) + 0.071622 tRNA(Lys) + 0.020458 tRNA(Met) + 0.035592 tRNA(Phe) + 0.043238 tRNA(Pro) + 0.045815 tRNA(Ser) + 0.049868 tRNA(Thr) + 0.008944 tRNA(Trp) + 0.026832 tRNA(Tyr) + 0.075105 tRNA(Val)  (mitochondria)

2. Assembly of body biomass (with storage)
   0.207025 Collagen [cytosol] + 0.230149 glycogen [cytosol] + 0.058654 Glycan pool [cytosol] + 0.188823 RNA (biomass) [cytosol] + 0.130046 Phospholipids [cytosol] + 0.029368 Trehalose [cytosol] + 1e-05 Minor components of biomass [cytosol] + 1.15265 Mitochondrial protein [mitochondria] + 0.117468 triacylglycerol [cytosol] + 4.02871 Non-mitochondrial protein [cytosol] → Body Biomass [cytosol]

3. Drain of Biomass
   Body Biomass + 16 ATP + 16 H2O → 16 ADP + 16 H+ + 16 Phosphate  (cytosol)

4. Assembly of body biomass (without storage)
   0.243935 Collagen [cytosol] + 0.069111 Glycan pool [cytosol] + 0.222489 RNA (biomass) [cytosol] + 0.153233 Phospholipids [cytosol] + 1e-05 Minor components of biomass [cytosol] + 1.35815 Mitochondrial protein [mitochondria] + 4.747 Non-mitochondrial protein [cytosol] → Body Biomass [cytosol]

5. Assembly of embryonic biomass
   0.016249 DNA (biomass) [cytosol] + 0.228944 glycogen [cytosol] + 0.058347 Glycan pool [cytosol] + 0.187835 RNA (biomass) [cytosol] + 0.129365 Phospholipids [cytosol] + 0.029215 Trehalose [cytosol] + 1e-05 Minor components of biomass [cytosol] + 1.14661 Mitochondrial protein [mitochondria] + 0.116853 triacylglycerol [cytosol] + 4.58014 Non-mitochondrial protein [cytosol] → Body Biomass [cytosol]

6. Assembly of progeny biomass
   0.242433 Collagen [cytosol] + 0.019129 DNA (biomass) [cytosol] + 0.068686 Glycan pool [cytosol] + 0.221119 RNA (biomass) [cytosol] + 0.152289 Phospholipids [cytosol] + 1e-05 Minor components of biomass [cytosol] + 1.34979 Mitochondrial protein [mitochondria] + 4.71777 Non-mitochondrial protein [cytosol] → Body Biomass [cytosol]

7. Protein synthesis (cytoplasmic)
   2 GTP + 0.324 ATP + 2.324 H2O + 0.12769 L-Alanyl-tRNA(Ala) + 0.042387 L-Arginyl-tRNA(Arg) + 0.025739 L-Asparaginyl-tRNA(Asn) + 0.084822 L-Aspartyl-tRNA(Asp) + 0.000208 L-Cysteinyl-tRNA(Cys) + 0.085568 L-Glutamyl-tRNA(Glu) + 0.026184 L-Glutaminyl-tRNA(Gln) + 0.074691 Glycyl-tRNA(Gly) + 0.017927 L-Histidyl-tRNA(His) + 0.052143 L-Isoleucyl-tRNA(Ile) + 0.079867 L-Leucyl-tRNA(Leu) + 0.079083 L-Lysine-tRNA (Lys) + 0.012181 L-Methionyl-tRNA (Met) + 0.036544 L-Phenylalanyl-tRNA(Phe) + 0.045145 L-Prolyl-tRNA(Pro) + 0.051284 L-Seryl-tRNA(Ser) + 0.052305 L-Threonyl-tRNA(Thr) + 0.007259 L-Tryptophanyl-tRNA(Trp) + 0.027882 L-Tyrosyl-tRNA(Tyr) + 0.071091 L-Valyl-tRNA(Val) → Non-mitochondrial protein + 2 GDP + 0.324 ADP + 2.324 H+ + 2.324 Phosphate + 0.12769 tRNA(Ala) + 0.042387 tRNA(Arg) + 0.025739 tRNA(Asn) + 0.084822 tRNA(Asp) + 0.000208 tRNA(Cys) + 0.085568 tRNA (Glu) + 0.026184 tRNA(Gln) + 0.074691 tRNA(Gly) + 0.017927 tRNA(His) + 0.052143 tRNA(Ile) + 0.079867 tRNA(Leu) + 0.079083 tRNA(Lys) + 0.012181 tRNA(Met) + 0.036544 tRNA(Phe) + 0.045145 tRNA(Pro) + 0.051284 tRNA(Ser) + 0.052305 tRNA(Thr) + 0.007259 tRNA(Trp) + 0.027882 tRNA(Tyr) + 0.071091 tRNA(Val)  (cytosol)

8. RNA synthesis
   0.639534 ATP + 0.228426 CTP + 0.233503 GTP + 0.304569 UTP + 0.406032 H2O → RNA (biomass) + Diphosphate + 0.406032 ADP + 0.406032 Phosphate + 0.406032 H+  (cytosol)
   Genes: ((pap-3 or pap-2 or pap-1) and gld-2 and gld-4) and (rpoa-1 and rpoa-2 and ama-1 and rpb-2 and rpc-1 and rpc-2 and rpom-1)

9. DNA synthesis
   0.325 dATP + 0.175 dCTP + 0.175 dGTP + 0.325 dTTP + 0.368 ATP + 0.368 H2O → DNA (biomass) + Diphosphate + 0.368 ADP + 0.368 Phosphate + 0.368 H+  (cytosol)
   Genes: pola-1 and pole-1 and pole-2 and pold-1 and K04C2.2 and polg-1 and (polq-1 or helq-1) and rev-3 and pole-4 and polh-1 and polk-1 and pole-3 and div-1 and pold-2 and (pri-1 or T24C4.5) and pri-2 and R04F11.3

10. Fatty acid conversions (Rtotal3)
   0.008687 C20:4-CoA + 0.02991 Palmitoleyl-coA + 0.033888 timnodonyl coenzyme A + 0.070249 Octadecenoyl-CoA (n-C18:1CoA) + 0.016289 eicosatetranoyl coenzyme A + 0.039136 Fatty acyl (C17:iso) coa + 0.051607 Palmitoyl-CoA (n-C16:0CoA) + 0.041849 Stearoyl-CoA (n-C18:0CoA) + 0.008964 Fatty acyl (C24:0) coa + 0.026969 dihomo-gamma-linolenyl coenzyme A + 0.170938 Vaccenyl coenzyme A + 0.354879 cis-9,10-methylenehexadecanoyl coa + 0.033335 Tetradecanoyl-CoA (n-C14:0CoA) + 0.077813 Fatty acyl (C15:iso) coa + 0.035378 linoleic coenzyme A + 0.000111 cis-11,12-methyleneoctadecanoyl coa ⇌ R total 3 Coenzyme A  (cytosol)

11. Fatty acid composition (TAG)
   R total 3 Coenzyme A ⇌ R total 4 coenzyme A  (cytosol)

12. Fatty acid composition (TAG)
   R total 3 Coenzyme A ⇌ R total 5 coenzyme A  (cytosol)

13. Fatty acid conversions (Rtotal)
   0.071255 dihomo-gamma-linolenyl coenzyme A + 0.099154 eicosatetranoyl coenzyme A + 0.025021 Octadecenoyl-CoA (n-C18:1CoA) + 0.170596 Vaccenyl coenzyme A + 0.011369 Palmitoleyl-coA + 0.233615 timnodonyl coenzyme A + 0.051383 Palmitoyl-CoA (n-C16:0CoA) + 0.080196 cis-9,10-methylenehexadecanoyl coa + 0.030888 Fatty acyl (C17:iso) coa + 0.052693 linoleic coenzyme A + 0.026371 C20:4-CoA + 0.023869 Fatty acyl (C15:iso) coa + 0.105017 Stearoyl-CoA (n-C18:0CoA) + 0.008707 Fatty acyl (C24:0) coa + 1e-05 cis-11,12-methyleneoctadecanoyl coa + 0.009855 Tetradecanoyl-CoA (n-C14:0CoA) ⇌ R total Coenzyme A  (cytosol)

14. Fatty acid composition (phospholipids)
   R total Coenzyme A ⇌ R total 2 coenzyme A  (cytosol)

15. Fatty acid composition (Ether-lipid acyl)
   R total Coenzyme A ⇌ R total 6 Coenzyme A  (cytosol)

16. Fatty acid conversions (Rtotal7)
   octadecanoate (n-C18:0) ⇌ R total 7  (cytosol)

17. Phospholipids assembly
   0.015669 Phosphatidylinositol + 0.076118 1-alkenyl 2-acylglycerol 3-phosphoethanolamine plasmalogen + 0.108737 1-alkyl 2-acylglycerol 3-phosphoethanolamine + 0.313361 Phosphatidylcholine + 0.359139 Phosphatidylethanolamine + 0.005001 Phosphatidylserine + 0.009684 1-alkyl 2-acylglycerol 3-phosphocholine + 0.080953 Sphingomyelin + 0.015666 Lysophosphatidylcholine + 0.015672 Cardiolipin → Phospholipids  (cytosol)

18. Glycan pooling
   0.028141 (alpha-D-mannosyl)4-beta-D-mannosyl-diacetylchitobiosyl-L-asparagine (protein) + 0.013612 M4Gn3 + 0.03835 MM + 0.032462 M4Gn2 + 0.01185 N4-{N-Acetyl-beta-D-glucosaminyl-(1,2)-alpha-D-mannosyl-(1,3)-[N-acetyl-beta-D-glucosaminyl-(1,2)-alpha-D-mannosyl-(1,6)]-beta-D-mannosyl-(1,4)-N-acetyl-beta-D-glucosaminyl-(1,4)-[alpha-L-fucosyl-(1,6)]-N-acetyl-beta-D-glucosaminyl}asparagine + 0.843482 Chitin (monomer) + 0.01648 MMFuc + 0.015623 (N-acetyl-D-glucosaminyl-(alpha-D-mannosyl)2-beta-D-mannosyl-diacetylchitobiosyl)-L-asparagine (protein) → Glycan pool + 0.156518 L-Asparagine  (cytosol)

19. Assembly of minor components of biomass
   S-Farnesyl protein [cytosol] + Protein C-terminal S-geranylgeranyl-L-cysteine [cytosol] + Hemeprotein [cytosol] + Protein C-terminal S-farnesyl-L-cysteine methyl ester [cytosol] + S-geranylgeranyl protein [cytosol] + 4 Peptide [cytosol] + Protein C-terminal S-farnesyl-L-cysteine [cytosol] + Ferrocytochrome C [mitochondria] + Protein C-terminal S-geranylgeranyl-L-cysteine methyl ester [cytosol] + Iron-sulfur cluster protein [mitochondria] → Minor components of biomass [cytosol] + apo iron-sulfur cluster protein [mitochondria] + Apo cytochrome C [mitochondria] + Apohemeprotein [cytosol] + 6 Protein-cysteine [cytosol]

Subsystem: Biomass assembly